YL27 (AGStecher/OMM12-Resource), a genome-scale metabolic model of an organism or community that the file does not name: subsystems with one or two reactions (part 3 of 3)

1. indole-3-ethanol:NADP+ oxidoreductase, EC 1.1.1.2
   NADP + Tryptophol ⇌ H+ + NADPH + Indoleacetaldehyde  (cytosol)
   Genes: QQR07947_1 or QQR09099_1
Subsystem: L-tryptophan degradation X (mammalian, via tryptamine)

1. (5Z,13E)-(15S)-9alpha,11alpha,15-trihydroxyprosta-5,13-dienoate:NADP+ 11-oxidoreductase, EC 1.1.1.188
   NADP + PGF2a ⇌ H+ + NADPH + Prostaglandin D2  (cytosol)
   Genes: QQR09098_1
2. 11-epi-Prostaglandin F2alpha:NADP+ 11-oxidoreductase, EC 1.1.1.188
   NADP + 11-epi-PGF2a ⇌ H+ + NADPH + Prostaglandin D2  (cytosol)
   Genes: QQR09098_1
Subsystem: C20 prostanoid biosynthesis

1. D-Arabinonate hydro-lyase, EC 4.2.1.5
   D-Arabinonate → H2O + 2-Dehydro-3-deoxy-D-xylonate  (cytosol)
   Genes: QQR10343_1
Subsystem: D-arabinose degradation III

1. D-Arabinonate hydro-lyase, EC 4.2.1.5
   D-Arabinonate → H2O + 2-Dehydro-3-deoxy-D-xylonate  (cytosol)
   Genes: QQR10343_1
Subsystem: D-arabinose degradation IV

1. 2-Dehydro-3-deoxy-D-arabino-heptonate 7-phosphate phosphate-lyase (cyclyzing), EC 4.2.3.4, 4.6.1.3
   DAHP → Phosphate + 5-Dehydroquinate  (cytosol)
   Genes: QQR10245_1
Subsystem: 3-dehydroquinate biosynthesis I

1. S-Adenosyl-L-homocysteine:N-acetylserotonin O-methyltransferase, EC 2.1.1.4
   S-Adenosyl-L-methionine + N-Acetylserotonin ⇌ H+ + S-Adenosyl-homocysteine + Melatonin  (cytosol)
   Genes: QQR07857_1
2. S-Adenosyl-L-methionine:N-acetylserotonin O-methyltransferase, EC 2.1.1.4
   S-Adenosyl-L-methionine + 5-Hydroxyindoleacetate ⇌ H+ + S-Adenosyl-homocysteine + 5-Methoxyindoleacetate  (cytosol)
   Genes: QQR07857_1
Subsystem: serotonin and melatonin biosynthesis

1. O3-acetyl-L-serine:pyrazole 1-(2-amino-2-carboxyethyl)transferase, EC 2.5.1.51
   O-Acetyl-L-serine + Pyrazole → H+ + Acetate + beta-Pyrazol-1-ylalanine  (cytosol)
   Genes: QQR10102_1
Subsystem: beta-pyrazole-1-ylalanine biosynthesis

1. 2-oxo-5-Guanidinopentanoate carboxy-lyase, EC 4.1.1.75
   H+ + 2-Oxo-5-guanidinopentanoate → CO2 + 4-Guanidinobutanal  (cytosol)
   Genes: QQR10416_1
Subsystem: L-arginine degradation VIII (arginine oxidase pathway)

1. L-arginine:pyruvate aminotransferase, EC 2.6.1.84
   Pyruvate + L-Arginine ⇌ L-Alanine + 2-Oxo-5-guanidinopentanoate  (cytosol)
   Genes: QQR10313_1
2. 2-oxo-5-Guanidinopentanoate carboxy-lyase, EC 4.1.1.75
   H+ + 2-Oxo-5-guanidinopentanoate → CO2 + 4-Guanidinobutanal  (cytosol)
   Genes: QQR10416_1
Subsystem: L-arginine degradation IX (arginine:pyruvate transaminase pathway)

1. 2-oxo-5-Guanidinopentanoate carboxy-lyase, EC 4.1.1.75
   H+ + 2-Oxo-5-guanidinopentanoate → CO2 + 4-Guanidinobutanal  (cytosol)
   Genes: QQR10416_1
Subsystem: L-arginine degradation XII

1. 7,8-Diaminononanoate:carbon-dioxide cyclo-ligase, EC 6.3.3.3
   CO2 + ATP + 7-8-Diaminononanoate → 3 H+ + ADP + Phosphate + Dethiobiotin  (cytosol)
   Genes: QQR09161_1
2. Dethiobiotin:sulfur sulfurtransferase, EC 2.8.1.6
   2 S-Adenosyl-L-methionine + Dethiobiotin + 2 Reducedferredoxin + S → 2 L-Methionine + BIOT + 2 Oxidizedferredoxin + 2 5'-Deoxyadenosine  (cytosol)
   Genes: QQR08608_1
Subsystem: biotin biosynthesis from 8-amino-7-oxononanoate II

1. 7,8-Diaminononanoate:carbon-dioxide cyclo-ligase, EC 6.3.3.3
   CO2 + ATP + 7-8-Diaminononanoate → 3 H+ + ADP + Phosphate + Dethiobiotin  (cytosol)
   Genes: QQR09161_1
2. Dethiobiotin:sulfur sulfurtransferase, EC 2.8.1.6
   2 S-Adenosyl-L-methionine + Dethiobiotin + 2 Reducedferredoxin + S → 2 L-Methionine + BIOT + 2 Oxidizedferredoxin + 2 5'-Deoxyadenosine  (cytosol)
   Genes: QQR08608_1
Subsystem: biotin biosynthesis from 8-amino-7-oxononanoate III

1. 6-Carboxyhexanoyl-CoA:L-alanine C-carboxyhexanoyltransferase (decarboxylating), EC 2.3.1.47
   H+ + L-Alanine + Pimeloyl-CoA → CO2 + CoA + 8-Amino-7-oxononanoate  (cytosol)
   Genes: QQR08566_1 or QQR09163_1
Subsystem: 8-amino-7-oxononanoate biosynthesis III

1. 6-Carboxyhexanoyl-CoA:L-alanine C-carboxyhexanoyltransferase (decarboxylating), EC 2.3.1.47
   H+ + L-Alanine + Pimeloyl-CoA → CO2 + CoA + 8-Amino-7-oxononanoate  (cytosol)
   Genes: QQR08566_1 or QQR09163_1
Subsystem: 8-amino-7-oxononanoate biosynthesis II

1. 2-methyl-4-amino-5-hydroxymethylpyrimidine-diphosphate:4-methyl-5-(2-phosphoethyl)-thiazole 2-methyl-4-aminopyridine-5-methenyltransferase, EC 2.5.1.3
   4-Methyl-5--2-phosphoethyl-thiazole + 4-Amino-2-methyl-5-diphosphomethylpyrimidine → PPi + Thiamine phosphate  (cytosol)
   Genes: QQR09000_1
2. thiamine-phosphate diphosphorylase, EC 2.5.1.3
   H+ + 4-Amino-2-methyl-5-diphosphomethylpyrimidine + 2-(2-Carboxy-4-methylthiazol-5-yl)ethyl phosphate → CO2 + PPi + Thiamine phosphate  (cytosol)
   Genes: QQR09000_1
Subsystem: thiamine diphosphate biosynthesis II (Bacillus)

1. 2-methyl-4-amino-5-hydroxymethylpyrimidine-diphosphate:4-methyl-5-(2-phosphoethyl)-thiazole 2-methyl-4-aminopyridine-5-methenyltransferase, EC 2.5.1.3
   4-Methyl-5--2-phosphoethyl-thiazole + 4-Amino-2-methyl-5-diphosphomethylpyrimidine → PPi + Thiamine phosphate  (cytosol)
   Genes: QQR09000_1
2. thiamine-phosphate diphosphorylase, EC 2.5.1.3
   H+ + 4-Amino-2-methyl-5-diphosphomethylpyrimidine + 2-(2-Carboxy-4-methylthiazol-5-yl)ethyl phosphate → CO2 + PPi + Thiamine phosphate  (cytosol)
   Genes: QQR09000_1
Subsystem: thiamine diphosphate biosynthesis I (E. coli)

1. 2-methyl-4-amino-5-hydroxymethylpyrimidine-diphosphate:4-methyl-5-(2-phosphoethyl)-thiazole 2-methyl-4-aminopyridine-5-methenyltransferase, EC 2.5.1.3
   4-Methyl-5--2-phosphoethyl-thiazole + 4-Amino-2-methyl-5-diphosphomethylpyrimidine → PPi + Thiamine phosphate  (cytosol)
   Genes: QQR09000_1
2. thiamine-phosphate diphosphorylase, EC 2.5.1.3
   H+ + 4-Amino-2-methyl-5-diphosphomethylpyrimidine + 2-(2-Carboxy-4-methylthiazol-5-yl)ethyl phosphate → CO2 + PPi + Thiamine phosphate  (cytosol)
   Genes: QQR09000_1
Subsystem: thiamine diphosphate biosynthesis III (Staphylococcus)

1. 2-methyl-4-amino-5-hydroxymethylpyrimidine-diphosphate:4-methyl-5-(2-phosphoethyl)-thiazole 2-methyl-4-aminopyridine-5-methenyltransferase, EC 2.5.1.3
   4-Methyl-5--2-phosphoethyl-thiazole + 4-Amino-2-methyl-5-diphosphomethylpyrimidine → PPi + Thiamine phosphate  (cytosol)
   Genes: QQR09000_1
2. thiamine-phosphate diphosphorylase, EC 2.5.1.3
   H+ + 4-Amino-2-methyl-5-diphosphomethylpyrimidine + 2-(2-Carboxy-4-methylthiazol-5-yl)ethyl phosphate → CO2 + PPi + Thiamine phosphate  (cytosol)
   Genes: QQR09000_1
Subsystem: thiamine diphosphate biosynthesis IV (eukaryotes)

1. ATP:D-tagatose-6-phosphate 1-phosphotransferase, EC 2.7.1.11
   ATP + D-Tagatose 6-phosphate → H+ + ADP + D-Tagatose 1,6-biphosphate  (cytosol)
   Genes: QQR08139_1
Subsystem: galactitol degradation

1. ATP:D-tagatose-6-phosphate 1-phosphotransferase, EC 2.7.1.11
   ATP + D-Tagatose 6-phosphate → H+ + ADP + D-Tagatose 1,6-biphosphate  (cytosol)
   Genes: QQR08139_1
Subsystem: lactose and galactose degradation I

1. ATP:D-tagatose-6-phosphate 1-phosphotransferase, EC 2.7.1.11
   ATP + D-Tagatose 6-phosphate → H+ + ADP + D-Tagatose 1,6-biphosphate  (cytosol)
   Genes: QQR08139_1
Subsystem: fructose degradation

1. phosphoenolpyruvate:D-arabinose-5-phosphate C-(1-carboxyvinyl)transferase (phosphate-hydrolysing, 2-carboxy-2-oxoethyl-forming), EC 2.5.1.55, 4.1.2.16
   H2O + Phosphoenolpyruvate + D-Arabinose5-phosphate → Phosphate + 3-Deoxy-D-manno-octulosonate8-phosphate  (cytosol)
   Genes: QQR08949_1
2. CTP:3-deoxy-D-manno-octulosonate cytidylyltransferase, EC 2.7.7.38
   CTP + KDO → H+ + PPi + CMP-KDO  (cytosol)
   Genes: QQR09688_1
Subsystem: CMP-3-deoxy-D-manno-octulosonate biosynthesis

1. phosphoenolpyruvate:D-arabinose-5-phosphate C-(1-carboxyvinyl)transferase (phosphate-hydrolysing, 2-carboxy-2-oxoethyl-forming), EC 2.5.1.55, 4.1.2.16
   H2O + Phosphoenolpyruvate + D-Arabinose5-phosphate → Phosphate + 3-Deoxy-D-manno-octulosonate8-phosphate  (cytosol)
   Genes: QQR08949_1
Subsystem: CMP-8-amino-3,8-dideoxy-D-manno-octulosonate biosynthesis

1. N-[(R)-4'-Phosphopantothenoyl]-L-cysteine carboxy-lyase, EC 4.1.1.36
   H+ + (R)-4'-Phosphopantothenoyl-L-cysteine → CO2 + Phosphopantetheine  (cytosol)
   Genes: QQR08969_1
Subsystem: coenzyme A biosynthesis II (eukaryotic)

1. myo-inositol-hexakisphosphate 4-phosphohydrolase, EC 3.1.3.62, 3.1.3.26
   H2O + Phytate → H+ + Phosphate + Inositol 1,2,3,5,6-pentakisphosphate  (cytosol)
   Genes: QQR08751_1
Subsystem: phytate degradation II

1. myo-inositol-hexakisphosphate 4-phosphohydrolase, EC 3.1.3.62, 3.1.3.26
   H2O + Phytate → H+ + Phosphate + Inositol 1,2,3,5,6-pentakisphosphate  (cytosol)
   Genes: QQR08751_1
Subsystem: D-myo-inositol (1,3,4)-trisphosphate biosynthesis

1. ATP:4-amino-5-hydroxymethyl-2-methylpyrimidine 5-phosphotransferase, EC 2.7.1.49
   ATP + Toxopyrimidine → H+ + ADP + 4-Amino-5-phosphomethyl-2-methylpyrimidine  (cytosol)
   Genes: QQR09003_1
2. ATP:4-amino-2-methyl-5-phosphomethylpyrimidine phosphotransferase, EC 2.7.4.7
   H+ + ATP + 4-Amino-5-phosphomethyl-2-methylpyrimidine ⇌ ADP + 4-Amino-2-methyl-5-diphosphomethylpyrimidine  (cytosol)
   Genes: QQR09003_1
Subsystem: hydroxymethylpyrimidine salvage

1. 4-Deoxy-beta-D-gluc-4-enuronosyl-(1,3)-N-acetyl-D-galactosamine-6-sulfate 6-sulfohydrolase, EC 3.1.6.10
   H2O + 4-Deoxy-beta-D-gluc-4-enuronosyl-(1,3)-N-acetyl-D-galactosamine 6-sulfate → H+ + Sulfate + 4-Deoxy-beta-D-gluc-4-enuronosyl-(1,3)-N-acetyl-D-galactosamine  (cytosol)
   Genes: QQR07919_1
Subsystem: chondroitin sulfate degradation I (bacterial)

1. morphine:NAD+ 6-oxidoreductase, EC 1.1.1.218
   NAD + Morphine ⇌ H+ + NADH + Morphinone  (cytosol)
   Genes: QQR09098_1
2. morphine:NAD(P)+ 6-oxidoreductase, EC 1.1.1.218
   NADP + Morphine ⇌ H+ + NADPH + Morphinone  (cytosol)
   Genes: QQR09098_1
Subsystem: morphine biosynthesis

1. (R)-2-Methylmalate hydro-lyase, EC 4.2.1.35
   D-Citramalate ⇌ H2O + Citraconate  (cytosol)
   Genes: QQR09667_1 and QQR09668_1
Subsystem: 2,5-xylenol and 3,5-xylenol degradation

1. O3-Acetyl-L-serine acetate-lyase (adding 3,4-dihydroxypyridin-1-yl), EC 2.5.1.52
   O-Acetyl-L-serine + 3,4-Dihydroxypyridine ⇌ 2 H+ + Acetate + 3-(3,4-Dihydroxypyridin-1-yl)-L-alanine  (cytosol)
   Genes: QQR10102_1
Subsystem: mimosine biosynthesis

1. 5-Phospho-D-ribosylamine:glycine ligase (ADP-forming), EC 6.3.4.13, 6.3.1.3
   ATP + Glycine + 5-Phosphoribosylamine → H+ + ADP + Phosphate + GAR  (cytosol)
   Genes: QQR08440_1
Subsystem: 5-aminoimidazole ribonucleotide biosynthesis I

1. 5-Phospho-D-ribosylamine:glycine ligase (ADP-forming), EC 6.3.4.13, 6.3.1.3
   ATP + Glycine + 5-Phosphoribosylamine → H+ + ADP + Phosphate + GAR  (cytosol)
   Genes: QQR08440_1
Subsystem: 5-aminoimidazole ribonucleotide biosynthesis II

1. N2-succinyl-L-ornithine:2-oxoglutarate 5-aminotransferase, EC 2.6.1.81
   2-Oxoglutarate + N2-Succinyl-L-ornithine ⇌ L-Glutamate + N-Succinyl-L-glutamate 5-semialdehyde  (cytosol)
   Genes: QQR08203_1
Subsystem: L-arginine degradation II (AST pathway)

1. 2-alpha-L-FUcopyranosyl-beta-D-galactoside fucohydrolase, EC 3.2.1.63
   H2O + Methyl-2-alpha-L-fucopyranosyl-beta-D-galactoside → L-Fucose + Methyl beta-D-galactoside  (cytosol)
   Genes: QQR09974_1 or QQR10398_1
2. 1,2-alpha-L-fucosidase (HMO), EC 3.2.1.63
   H2O + 2-Fucosyllactose-c0 → LACT + L-Fucose  (cytosol)
   Genes: QQR09974_1 or QQR10398_1
Subsystem: 2FLHYD

1. CMP-3-deoxy-D-manno-oct-2-ulosonate:lipid IVA 3-deoxy-D-manno-oct-2-ulosonate transferase, EC 2.4.99.12
   CMP-KDO + Lipid IV(A) → H+ + CMP + KDO-lipid IV(A)  (cytosol)
2. CMP-3-deoxy-D-manno-oct-2-ulosonate:(KDO)-lipid IVA 3-deoxy-D-manno-oct-2-ulosonate transferase, EC 2.4.99.13
   CMP-KDO + KDO-lipid IV(A) → H+ + CMP + kdo2-lipid iva  (cytosol)
Subsystem: Kdo transfer to lipid IVA I

1. CMP-3-deoxy-D-manno-oct-2-ulosonate:lipid IVA 3-deoxy-D-manno-oct-2-ulosonate transferase, EC 2.4.99.12
   CMP-KDO + Lipid IV(A) → H+ + CMP + KDO-lipid IV(A)  (cytosol)
2. CMP-3-deoxy-D-manno-oct-2-ulosonate:(KDO)-lipid IVA 3-deoxy-D-manno-oct-2-ulosonate transferase, EC 2.4.99.13
   CMP-KDO + KDO-lipid IV(A) → H+ + CMP + kdo2-lipid iva  (cytosol)
Subsystem: Kdo transfer to lipid IVA (Brucella)

1. CMP-3-deoxy-D-manno-oct-2-ulosonate:lipid IVA 3-deoxy-D-manno-oct-2-ulosonate transferase, EC 2.4.99.12
   CMP-KDO + Lipid IV(A) → H+ + CMP + KDO-lipid IV(A)  (cytosol)
2. CMP-3-deoxy-D-manno-oct-2-ulosonate:(KDO)-lipid IVA 3-deoxy-D-manno-oct-2-ulosonate transferase, EC 2.4.99.13
   CMP-KDO + KDO-lipid IV(A) → H+ + CMP + kdo2-lipid iva  (cytosol)
Subsystem: Kdo transfer to lipid IVA (H. pylori)

1. CMP-3-deoxy-D-manno-oct-2-ulosonate:lipid IVA 3-deoxy-D-manno-oct-2-ulosonate transferase, EC 2.4.99.12
   CMP-KDO + Lipid IV(A) → H+ + CMP + KDO-lipid IV(A)  (cytosol)
Subsystem: Kdo transfer to lipid IVA II

1. CMP-3-deoxy-D-manno-oct-2-ulosonate:lipid IVA 3-deoxy-D-manno-oct-2-ulosonate transferase, EC 2.4.99.12
   CMP-KDO + Lipid IV(A) → H+ + CMP + KDO-lipid IV(A)  (cytosol)
2. CMP-3-deoxy-D-manno-oct-2-ulosonate:(KDO)-lipid IVA 3-deoxy-D-manno-oct-2-ulosonate transferase, EC 2.4.99.13
   CMP-KDO + KDO-lipid IV(A) → H+ + CMP + kdo2-lipid iva  (cytosol)
Subsystem: Kdo transfer to lipid IVA (P. putida)

1. CMP-3-deoxy-D-manno-oct-2-ulosonate:lipid IVA 3-deoxy-D-manno-oct-2-ulosonate transferase, EC 2.4.99.12
   CMP-KDO + Lipid IV(A) → H+ + CMP + KDO-lipid IV(A)  (cytosol)
2. CMP-3-deoxy-D-manno-oct-2-ulosonate:(KDO)-lipid IVA 3-deoxy-D-manno-oct-2-ulosonate transferase, EC 2.4.99.13
   CMP-KDO + KDO-lipid IV(A) → H+ + CMP + kdo2-lipid iva  (cytosol)
Subsystem: Kdo transfer to lipid IVA (P. gingivalis)

1. CMP-3-deoxy-D-manno-oct-2-ulosonate:lipid IVA 3-deoxy-D-manno-oct-2-ulosonate transferase, EC 2.4.99.12
   CMP-KDO + Lipid IV(A) → H+ + CMP + KDO-lipid IV(A)  (cytosol)
Subsystem: Kdo transfer to lipid IVA (Vibrio cholerae serogroup O1 El Tor)

1. CMP-3-deoxy-D-manno-oct-2-ulosonate:lipid IVA 3-deoxy-D-manno-oct-2-ulosonate transferase, EC 2.4.99.12
   CMP-KDO + Lipid IV(A) → H+ + CMP + KDO-lipid IV(A)  (cytosol)
2. CMP-3-deoxy-D-manno-oct-2-ulosonate:(KDO)-lipid IVA 3-deoxy-D-manno-oct-2-ulosonate transferase, EC 2.4.99.13
   CMP-KDO + KDO-lipid IV(A) → H+ + CMP + kdo2-lipid iva  (cytosol)
Subsystem: Kdo transfer to lipid IVA (generic)

1. (S)-3-Hydroxybutanoyl-CoA:NADP+ oxidoreductase, EC 1.1.1.36
   2 H+ + NADPH + Acetoacetyl-CoA → NADP + 3-Hydroxybutanoyl-CoA  (cytosol)
   Genes: QQR08847_1
Subsystem: PYR-TO-BUT-NADPH

1. galactarate hydro-lyase (5-dehydro-4-deoxy-D-glucarate-forming), EC 4.2.1.42
   D-Mucic acid → H2O + 5-Dehydro-4-deoxy-D-glucarate  (cytosol)
   Genes: QQR10343_1
Subsystem: D-galactarate degradation I

1. galactarate hydro-lyase (5-dehydro-4-deoxy-D-glucarate-forming), EC 4.2.1.42
   D-Mucic acid → H2O + 5-Dehydro-4-deoxy-D-glucarate  (cytosol)
   Genes: QQR10343_1
Subsystem: D-galactarate degradation II

1. Acetyl-CoA carbon-dioxide ligase, EC 2.1.3.15
   Acetyl-CoA + carboxybiotin → Malonyl-CoA + BIOT  (cytosol)
2. Acetyl-CoA:carbon-dioxide ligase (ADP-forming), EC 2.1.3.15
   Acetyl-CoA + Carboxybiotin-carboxyl-carrier protein → Malonyl-CoA + Holo-[carboxylase]  (cytosol)
Subsystem: biotin-carboxyl carrier protein assembly

1. Acetyl-CoA carbon-dioxide ligase, EC 2.1.3.15
   Acetyl-CoA + carboxybiotin → Malonyl-CoA + BIOT  (cytosol)
2. Acetyl-CoA:carbon-dioxide ligase (ADP-forming), EC 2.1.3.15
   Acetyl-CoA + Carboxybiotin-carboxyl-carrier protein → Malonyl-CoA + Holo-[carboxylase]  (cytosol)
Subsystem: candicidin biosynthesis

1. Malonyl-CoA:[acyl-carrier-protein] S-malonyltransferase, EC 2.3.1.86
   Malonyl-CoA + ACP → CoA + Malonyl-acyl-carrierprotein-  (cytosol)
   Genes: QQR07952_1 or QQR08847_1 or QQR09165_1
Subsystem: fatty acid biosynthesis (plant mitochondria)

1. Malonyl-CoA:[acyl-carrier-protein] S-malonyltransferase, EC 2.3.1.86
   Malonyl-CoA + ACP → CoA + Malonyl-acyl-carrierprotein-  (cytosol)
   Genes: QQR07952_1 or QQR08847_1 or QQR09165_1
Subsystem: mupirocin biosynthesis

1. Malonyl-CoA:[acyl-carrier-protein] S-malonyltransferase, EC 2.3.1.86
   Malonyl-CoA + ACP → CoA + Malonyl-acyl-carrierprotein-  (cytosol)
   Genes: QQR07952_1 or QQR08847_1 or QQR09165_1
Subsystem: bryostatin biosynthesis

1. Malonyl-CoA:[acyl-carrier-protein] S-malonyltransferase, EC 2.3.1.86
   Malonyl-CoA + ACP → CoA + Malonyl-acyl-carrierprotein-  (cytosol)
   Genes: QQR07952_1 or QQR08847_1 or QQR09165_1
Subsystem: pederin biosynthesis

1. Malonyl-CoA:[acyl-carrier-protein] S-malonyltransferase, EC 2.3.1.86
   Malonyl-CoA + ACP → CoA + Malonyl-acyl-carrierprotein-  (cytosol)
   Genes: QQR07952_1 or QQR08847_1 or QQR09165_1
Subsystem: PWY-8438

1. quinone reductase, EC 7.1.1.2, 1.6.5.3
   H+ + NADH + Menaquinone 7 → NAD + mql7  (cytosol)
   Genes: QQR09240_1
2. quinone reductase, EC 7.1.1.2, 1.6.5.3
   H+ + NADH + 2-Demethylmenaquinone 8 → NAD + 2-Demethylmenaquinol 8  (cytosol)
   Genes: QQR09240_1
Subsystem: vitamin K-epoxide cycle

1. quinone reductase, EC 7.1.1.2, 1.6.5.3
   H+ + NADH + Menaquinone 7 → NAD + mql7  (cytosol)
   Genes: QQR09240_1
2. quinone reductase, EC 7.1.1.2, 1.6.5.3
   H+ + NADH + 2-Demethylmenaquinone 8 → NAD + 2-Demethylmenaquinol 8  (cytosol)
   Genes: QQR09240_1
Subsystem: MQL6-NADH-OXIDO

1. L-Glutamate:ferredoxin oxidoreductase (transaminating), EC 1.4.7.1
   2 H+ + 2-Oxoglutarate + L-Glutamine + 2 Reducedferredoxin → 2 L-Glutamate + 2 Oxidizedferredoxin  (cytosol)
   Genes: QQR09065_1
Subsystem: L-glutamate biosynthesis V

1. GDPmannose:dolichyl-phosphate O-beta-D-mannosyltransferase, EC 2.4.1.83
   GDP-mannose + Dolichyl phosphate ⇌ GDP + Dolichyl phosphate D-mannose  (cytosol)
   Genes: QQR09549_1
Subsystem: protein N-glycosylation initial phase (eukaryotic)

1. GDPmannose:dolichyl-phosphate O-beta-D-mannosyltransferase, EC 2.4.1.83
   GDP-mannose + Dolichyl phosphate ⇌ GDP + Dolichyl phosphate D-mannose  (cytosol)
   Genes: QQR09549_1
Subsystem: protein N-glycosylation (Haloferax volcanii)

1. GDPmannose:dolichyl-phosphate O-beta-D-mannosyltransferase, EC 2.4.1.83
   GDP-mannose + Dolichyl phosphate ⇌ GDP + Dolichyl phosphate D-mannose  (cytosol)
   Genes: QQR09549_1
Subsystem: protein O-mannosylation I (yeast)

1. GDPmannose:dolichyl-phosphate O-beta-D-mannosyltransferase, EC 2.4.1.83
   GDP-mannose + Dolichyl phosphate ⇌ GDP + Dolichyl phosphate D-mannose  (cytosol)
   Genes: QQR09549_1
Subsystem: protein O-mannosylation II (mammals, core M1 and core M2)

1. GDPmannose:dolichyl-phosphate O-beta-D-mannosyltransferase, EC 2.4.1.83
   GDP-mannose + Dolichyl phosphate ⇌ GDP + Dolichyl phosphate D-mannose  (cytosol)
   Genes: QQR09549_1
Subsystem: protein O-mannosylation III (mammals, core M3)

1. pyruvate ferredoxin oxidoreductase, EC 1.2.7.1
   CO2 + H+ + Acetyl-CoA + 2 Reducedferredoxin ⇌ Pyruvate + CoA + 2 Oxidizedferredoxin  (cytosol)
2. 2-oxobutanoate:ferredoxin 2-oxidoreductase (CoA-propionylating), EC 1.2.7.7
   CoA + 2-Oxobutyrate + 2 Oxidizedferredoxin → CO2 + H+ + Propionyl-CoA + 2 Reducedferredoxin  (cytosol)
   Genes: QQR09956_1 and QQR09958_1
Subsystem: reductive monocarboxylic acid cycle

1. pyruvate ferredoxin oxidoreductase, EC 1.2.7.1
   CO2 + H+ + Acetyl-CoA + 2 Reducedferredoxin ⇌ Pyruvate + CoA + 2 Oxidizedferredoxin  (cytosol)
2. 2-oxobutanoate:ferredoxin 2-oxidoreductase (CoA-propionylating), EC 1.2.7.7
   CoA + 2-Oxobutyrate + 2 Oxidizedferredoxin → CO2 + H+ + Propionyl-CoA + 2 Reducedferredoxin  (cytosol)
   Genes: QQR09956_1 and QQR09958_1
Subsystem: pyruvate fermentation to acetone

1. pyruvate ferredoxin oxidoreductase, EC 1.2.7.1
   CO2 + H+ + Acetyl-CoA + 2 Reducedferredoxin ⇌ Pyruvate + CoA + 2 Oxidizedferredoxin  (cytosol)
2. 2-oxobutanoate:ferredoxin 2-oxidoreductase (CoA-propionylating), EC 1.2.7.7
   CoA + 2-Oxobutyrate + 2 Oxidizedferredoxin → CO2 + H+ + Propionyl-CoA + 2 Reducedferredoxin  (cytosol)
   Genes: QQR09956_1 and QQR09958_1
Subsystem: pyruvate fermentation to hexanol (engineered)

1. pyruvate ferredoxin oxidoreductase, EC 1.2.7.1
   CO2 + H+ + Acetyl-CoA + 2 Reducedferredoxin ⇌ Pyruvate + CoA + 2 Oxidizedferredoxin  (cytosol)
2. 2-oxobutanoate:ferredoxin 2-oxidoreductase (CoA-propionylating), EC 1.2.7.7
   CoA + 2-Oxobutyrate + 2 Oxidizedferredoxin → CO2 + H+ + Propionyl-CoA + 2 Reducedferredoxin  (cytosol)
   Genes: QQR09956_1 and QQR09958_1
Subsystem: isopropanol biosynthesis (engineered)

1. pyruvate ferredoxin oxidoreductase, EC 1.2.7.1
   CO2 + H+ + Acetyl-CoA + 2 Reducedferredoxin ⇌ Pyruvate + CoA + 2 Oxidizedferredoxin  (cytosol)
2. 2-oxobutanoate:ferredoxin 2-oxidoreductase (CoA-propionylating), EC 1.2.7.7
   CoA + 2-Oxobutyrate + 2 Oxidizedferredoxin → CO2 + H+ + Propionyl-CoA + 2 Reducedferredoxin  (cytosol)
   Genes: QQR09956_1 and QQR09958_1
Subsystem: PWY-8275

1. pyruvate ferredoxin oxidoreductase, EC 1.2.7.1
   CO2 + H+ + Acetyl-CoA + 2 Reducedferredoxin ⇌ Pyruvate + CoA + 2 Oxidizedferredoxin  (cytosol)
Subsystem: PYR-ACCOA-FROX

1. 2-oxobutanoate:ferredoxin 2-oxidoreductase (CoA-propionylating), EC 1.2.7.7
   CoA + 2-Oxobutyrate + 2 Oxidizedferredoxin → CO2 + H+ + Propionyl-CoA + 2 Reducedferredoxin  (cytosol)
   Genes: QQR09956_1 and QQR09958_1
Subsystem: 2-oxobutanoate degradation II

1. NADH:ubiquinone oxidoreductase, EC 7.1.1.2, 1.6.5.3
   H+ + NADH + Q → NAD + QH2  (cytosol)
   Genes: (QQR08468_1 and QQR08469_1 and QQR08479_1 and QQR08480_1 and QQR08830_1 and QQR08831_1 and QQR08832_1 and QQR08834_1) or QQR09240_1
Subsystem: NADH to cytochrome bo oxidase electron transfer II

1. NADH:ubiquinone oxidoreductase, EC 7.1.1.2, 1.6.5.3
   H+ + NADH + Q → NAD + QH2  (cytosol)
   Genes: (QQR08468_1 and QQR08469_1 and QQR08479_1 and QQR08480_1 and QQR08830_1 and QQR08831_1 and QQR08832_1 and QQR08834_1) or QQR09240_1
Subsystem: NADH to cytochrome bd oxidase electron transfer II

1. NADH:ubiquinone oxidoreductase, EC 7.1.1.2, 1.6.5.3
   H+ + NADH + Q → NAD + QH2  (cytosol)
   Genes: (QQR08468_1 and QQR08469_1 and QQR08479_1 and QQR08480_1 and QQR08830_1 and QQR08831_1 and QQR08832_1 and QQR08834_1) or QQR09240_1
Subsystem: nitrate reduction VIIIb (dissimilatory)

1. NADH:ubiquinone oxidoreductase, EC 7.1.1.2, 1.6.5.3
   H+ + NADH + Q → NAD + QH2  (cytosol)
   Genes: (QQR08468_1 and QQR08469_1 and QQR08479_1 and QQR08480_1 and QQR08830_1 and QQR08831_1 and QQR08832_1 and QQR08834_1) or QQR09240_1
Subsystem: menaquinol-4 biosynthesis II

1. L-Aspartate:tRNAAsn ligase (AMP-forming), EC 6.1.1.23
   ATP + L-Aspartate + tRNA(Asn) → H+ + AMP + PPi + Asp-tRNA(Asn)  (cytosol)
   Genes: QQR07886_1
2. L-Aspartate:tRNA(Asp) ligase (AMP-forming), EC 6.1.1.23
   ATP + L-Aspartate + tRNA(Asp) ⇌ H+ + AMP + PPi + L-Aspartyl-tRNA(Asp)  (cytosol)
   Genes: QQR07886_1
Subsystem: L-asparagine biosynthesis III (tRNA-dependent)

1. L-Serine:tRNA(Ser) ligase (AMP-forming), EC 6.1.1.11
   ATP + L-Serine + tRNA(Ser) ⇌ 2 H+ + AMP + PPi + L-Seryl-tRNA(Ser)  (cytosol)
   Genes: QQR08372_1
Subsystem: L-selenocysteine biosynthesis I (bacteria)

1. L-Serine:tRNA(Ser) ligase (AMP-forming), EC 6.1.1.11
   ATP + L-Serine + tRNA(Ser) ⇌ 2 H+ + AMP + PPi + L-Seryl-tRNA(Ser)  (cytosol)
   Genes: QQR08372_1
Subsystem: L-selenocysteine biosynthesis II (archaea and eukaryotes)

1. tRNA-guanine:queuine tRNA-ribosyltransferase, EC 2.4.2.29
   Base Q + tRNA guanine ⇌ H+ + Guanine + tRNA queuine  (cytosol)
   Genes: QQR10229_1
Subsystem: queuosine biosynthesis

1. tRNA-guanine:queuine tRNA-ribosyltransferase, EC 2.4.2.29
   Base Q + tRNA guanine ⇌ H+ + Guanine + tRNA queuine  (cytosol)
   Genes: QQR10229_1
Subsystem: queuosine biosynthesis III (queuosine salvage)

1. GDP-L-fucose:beta-D-galactosyl-R 2-fucosyltransferase, EC 2.4.1.69, 2.4.1.89
   GDP-L-fucose + beta-D-Galactosyl-R ⇌ GDP + alpha-L-Fucosyl-1,2-beta-D-galactosyl-R  (cytosol)
   Genes: QQR09536_1
Subsystem: ABH and Lewis epitopes biosynthesis from type 1 precursor disaccharide

1. GDP-L-fucose:beta-D-galactosyl-R 2-fucosyltransferase, EC 2.4.1.69, 2.4.1.89
   GDP-L-fucose + beta-D-Galactosyl-R ⇌ GDP + alpha-L-Fucosyl-1,2-beta-D-galactosyl-R  (cytosol)
   Genes: QQR09536_1
Subsystem: biosynthesis of Lewis epitopes (H. pylori)

1. GDP-L-fucose:beta-D-galactosyl-R 2-fucosyltransferase, EC 2.4.1.69, 2.4.1.89
   GDP-L-fucose + beta-D-Galactosyl-R ⇌ GDP + alpha-L-Fucosyl-1,2-beta-D-galactosyl-R  (cytosol)
   Genes: QQR09536_1
Subsystem: lacto-series glycosphingolipids biosynthesis

1. Aminoacyl-tRNA aminoacylhydrolase, EC 3.1.1.29
   H2O + N-Substituted aminoacyl-tRNA ⇌ H+ + tRNA + N-Substituted amino acid  (cytosol)
   Genes: QQR08814_1
Subsystem: L-cysteine biosynthesis II (tRNA-dependent)

1. Phospholipid:1,2-diacyl-sn-glycerol O-acyltransferase, EC 2.3.1.158
   1,2-Diacyl-sn-glycerol + Phospholipid ⇌ Triglyceride + Lysophospholipid  (cytosol)
   Genes: QQR09811_1
Subsystem: phospholipid remodeling (phosphatidylcholine, yeast)

1. Phospholipid:1,2-diacyl-sn-glycerol O-acyltransferase, EC 2.3.1.158
   1,2-Diacyl-sn-glycerol + Phospholipid ⇌ Triglyceride + Lysophospholipid  (cytosol)
   Genes: QQR09811_1
Subsystem: diacylglycerol and triacylglycerol biosynthesis

1. L-Glutamate:tRNA(Glu) ligase (AMP-forming), EC 6.1.1.17
   ATP + L-Glutamate + tRNA-Glu → H+ + AMP + PPi + L-Glutamyl-tRNA-Glu  (cytosol)
   Genes: QQR08146_1
Subsystem: tetrapyrrole biosynthesis I (from glutamate)

1. L-Glutamate:tRNA(Glu) ligase (AMP-forming), EC 6.1.1.17
   ATP + L-Glutamate + tRNA-Glu → H+ + AMP + PPi + L-Glutamyl-tRNA-Glu  (cytosol)
   Genes: QQR08146_1
Subsystem: glutaminyl-tRNAgln biosynthesis via transamidation

1. 1,4-alpha-glucan branching enzyme (glycogen -> bglycogen), EC 2.4.1.18
   branching glycogen → Glycogen  (cytosol)
   Genes: QQR08704_1
2. 1,4-alpha-glucan branching enzyme, EC 2.4.1.18
   Amylose ⇌ Glycogen  (cytosol)
   Genes: QQR08704_1
Subsystem: glycogen biosynthesis II (from UDP-D-Glucose)

1. malolactic enzyme, EC 4.1.1.101
   H+ + L-Malate → CO2 + L-Lactate  (cytosol)
   Genes: QQR08010_1
Subsystem: L-malate degradation I

1. L-methionine:2-oxo-acid aminotransferase, EC 2.6.1.88
   L-Methionine + 2-Oxo acid ⇌ H+ + 4-methylthio 2-oxobutyrate + L-Amino acid  (cytosol)
   Genes: QQR10070_1
Subsystem: L-homomethionine biosynthesis

1. L-methionine:2-oxo-acid aminotransferase, EC 2.6.1.88
   L-Methionine + 2-Oxo acid ⇌ H+ + 4-methylthio 2-oxobutyrate + L-Amino acid  (cytosol)
   Genes: QQR10070_1
Subsystem: dimethylsulfoniopropanoate biosynthesis III (algae and phytoplankton)

1. L-erythro-4-Hydroxyglutamate:2-oxoglutarate aminotransferase, EC 2.6.1.1
   2-Oxoglutarate + (2S,4R)-2-amino-4-hydroxypentanedioate ⇌ L-Glutamate + (2R)-2-hydroxy-4-oxopentanedioate  (cytosol)
   Genes: QQR10313_1
2. D-4-Hydroxy-2-oxoglutarate glyoxylate-lyase, EC 4.1.1.112, 4.1.1.3, 7.2.4.2
   (2R)-2-hydroxy-4-oxopentanedioate ⇌ Pyruvate + Glyoxalate  (cytosol)
   Genes: QQR09983_1 and QQR10397_1
Subsystem: trans-4-hydroxy-L-proline degradation I

1. beta-D-Fructan fructohydrolase, EC 3.2.1.80
   H2O + Levan → D-Fructose  (cytosol)
   Genes: QQR09054_1
2. exo-beta-fructosidase, EC 3.2.1.80
   H2O + 1F-beta-D-Fructosylsucrose → D-Fructose + Sucrose  (cytosol)
   Genes: QQR09054_1
Subsystem: INULIN-DEGRADATION-EXO

1. ADP-ribose 1''-phosphate phosphohydrolase, EC 3.1.3.84
   H2O + ADP ribose 1''-phosphate → Phosphate + ADPribose  (cytosol)
Subsystem: tRNA splicing I

1. RXN-8807, EC 2.8.3.18
   Acetyl-CoA + Succinate ⇌ Acetate + Succinyl-CoA  (cytosol)
   Genes: QQR10243_1
Subsystem: acetate formation from acetyl-CoA (succinate)

1. RXN-9787, EC 2.8.1.7
   L-Cysteine + a [ThiI sulfur-carrier protein]-L-cysteine → L-Alanine + a ThiI persulfide  (cytosol)
   Genes: QQR08694_1
2. RXN-9788, EC 2.8.1.7
   2 Reducedferredoxin + a ThiI persulfide + Adenylated-ThiS-Proteins → AMP + 2 Oxidizedferredoxin + a [ThiI sulfur-carrier protein]-L-cysteine + C-terminal Gly-NH-CH(2)-C(O)SH residue  (cytosol)
   Genes: QQR08694_1
Subsystem: L-alanine biosynthesis III

1. RXN-9787, EC 2.8.1.7
   L-Cysteine + a [ThiI sulfur-carrier protein]-L-cysteine → L-Alanine + a ThiI persulfide  (cytosol)
   Genes: QQR08694_1
2. RXN-9788, EC 2.8.1.7
   2 Reducedferredoxin + a ThiI persulfide + Adenylated-ThiS-Proteins → AMP + 2 Oxidizedferredoxin + a [ThiI sulfur-carrier protein]-L-cysteine + C-terminal Gly-NH-CH(2)-C(O)SH residue  (cytosol)
   Genes: QQR08694_1
Subsystem: molybdopterin biosynthesis

1. RXN-9787, EC 2.8.1.7
   L-Cysteine + a [ThiI sulfur-carrier protein]-L-cysteine → L-Alanine + a ThiI persulfide  (cytosol)
   Genes: QQR08694_1
2. RXN-9788, EC 2.8.1.7
   2 Reducedferredoxin + a ThiI persulfide + Adenylated-ThiS-Proteins → AMP + 2 Oxidizedferredoxin + a [ThiI sulfur-carrier protein]-L-cysteine + C-terminal Gly-NH-CH(2)-C(O)SH residue  (cytosol)
   Genes: QQR08694_1
Subsystem: [2Fe-2S] iron-sulfur cluster biosynthesis

1. RXN-9787, EC 2.8.1.7
   L-Cysteine + a [ThiI sulfur-carrier protein]-L-cysteine → L-Alanine + a ThiI persulfide  (cytosol)
   Genes: QQR08694_1
2. RXN-9788, EC 2.8.1.7
   2 Reducedferredoxin + a ThiI persulfide + Adenylated-ThiS-Proteins → AMP + 2 Oxidizedferredoxin + a [ThiI sulfur-carrier protein]-L-cysteine + C-terminal Gly-NH-CH(2)-C(O)SH residue  (cytosol)
   Genes: QQR08694_1
Subsystem: tRNA-uridine 2-thiolation and selenation (bacteria)

1. RXN-9787, EC 2.8.1.7
   L-Cysteine + a [ThiI sulfur-carrier protein]-L-cysteine → L-Alanine + a ThiI persulfide  (cytosol)
   Genes: QQR08694_1
2. RXN-9788, EC 2.8.1.7
   2 Reducedferredoxin + a ThiI persulfide + Adenylated-ThiS-Proteins → AMP + 2 Oxidizedferredoxin + a [ThiI sulfur-carrier protein]-L-cysteine + C-terminal Gly-NH-CH(2)-C(O)SH residue  (cytosol)
   Genes: QQR08694_1
Subsystem: bis(guanylyl molybdopterin) cofactor sulfurylation

1. RXN-9787, EC 2.8.1.7
   L-Cysteine + a [ThiI sulfur-carrier protein]-L-cysteine → L-Alanine + a ThiI persulfide  (cytosol)
   Genes: QQR08694_1
2. RXN-9788, EC 2.8.1.7
   2 Reducedferredoxin + a ThiI persulfide + Adenylated-ThiS-Proteins → AMP + 2 Oxidizedferredoxin + a [ThiI sulfur-carrier protein]-L-cysteine + C-terminal Gly-NH-CH(2)-C(O)SH residue  (cytosol)
   Genes: QQR08694_1
Subsystem: cytidylyl molybdenum cofactor sulfurylation

1. TRANS-RXNAVI-26732.ce.brachyexp.NYSTOSE_NYSTOSE
   H2O [cytosol] + ATP [cytosol] + (2,1-beta-D-fructan) [extracellular space] → H+ [cytosol] + ADP [cytosol] + Phosphate [cytosol] + (2,1-beta-D-fructan) [cytosol]
   Genes: QQR07872_1 or QQR08063_1 or QQR08428_1 or QQR08558_1 or QQR08636_1 or QQR08653_1 or QQR09056_1 or QQR10075_1 or QQR10134_1 or QQR10267_1 or QQR10408_1 or QQR10417_1 or QQR10418_1
2. inulinase, intracellular, EC 3.2.1.7
   11 H2O + (2,1-beta-D-fructan) → D-Glucose + 11 D-Fructose  (cytosol)
   Genes: QQR09054_1 or QQR09059_1
Subsystem: INULIN-DEGRADATION

1. myo-Inositol Synthesis, EC 5.5.1.4
   H2O + D-glucose-6-phosphate → Phosphate + L-Inositol  (cytosol)
   Genes: QQR10023_1
Subsystem: D-myo-inositol (1,4,5)-trisphosphate degradation

1. 5-hydroxybenzimidazole synthase, EC 4.1.99.23
   NADH + S-Adenosyl-L-methionine + AIR → H+ + Phosphate + NAD + NH3 + L-Methionine + Formate + 5'-Deoxyadenosine + 5-hydroxybenzimidazole  (cytosol)
   Genes: QQR08998_1
Subsystem: 5,6-dimethylbenzimidazole biosynthesis II (anaerobic)

1. 5-hydroxybenzimidazole synthase, EC 4.1.99.23
   NADH + S-Adenosyl-L-methionine + AIR → H+ + Phosphate + NAD + NH3 + L-Methionine + Formate + 5'-Deoxyadenosine + 5-hydroxybenzimidazole  (cytosol)
   Genes: QQR08998_1
Subsystem: PWY-8095

1. 5-hydroxybenzimidazole synthase, EC 4.1.99.23
   NADH + S-Adenosyl-L-methionine + AIR → H+ + Phosphate + NAD + NH3 + L-Methionine + Formate + 5'-Deoxyadenosine + 5-hydroxybenzimidazole  (cytosol)
   Genes: QQR08998_1
Subsystem: PWY-8096

1. 5-hydroxybenzimidazole synthase, EC 4.1.99.23
   NADH + S-Adenosyl-L-methionine + AIR → H+ + Phosphate + NAD + NH3 + L-Methionine + Formate + 5'-Deoxyadenosine + 5-hydroxybenzimidazole  (cytosol)
   Genes: QQR08998_1
Subsystem: PWY-8097

1. Coupled NADP reduction via ferredoxin and NADH (Nfn), EC 1.6.1.4
   H+ + NADH + 2 NADP + 2 Reducedferredoxin → NAD + 2 NADPH + 2 Oxidizedferredoxin  (cytosol)
   Genes: QQR10027_1
Subsystem: NADP-RED-FD-NADH

1. Na(+)-translocating ferredoxin:NAD(+) oxidoreductase complex
   H+ [cytosol] + NAD [cytosol] + 2 Na+ [cytosol] + 2 Reducedferredoxin [cytosol] → NADH [cytosol] + 2 Na+ [extracellular space] + 2 Oxidizedferredoxin [cytosol]
   Genes: (QQR08831_1 or QQR09016_1) and (QQR08832_1 or QQR09018_1) and QQR09015_1 and QQR09019_1 and QQR09020_1
Subsystem: NA-TRANSLOCATING-RNF

1. Extracellular xylooligosaccharide degradation, EC 3.2.1.37
   9 H2O + Xylan-b-1-4-e0 → 10 Xylose  (extracellular space)
   Genes: QQR08037_1
Subsystem: (1,4)-beta-D-xylan degradation